Lactobacillus rhamnosus strain Lrh15 (Tjmoutinho/Lactobacillus): Pentose phosphate pathway
Organism: Lacticaseibacillus rhamnosus
18 reactions and 26 genes.
The model file names no subsystems; reactions are grouped by the subsystem or pathway that their identifiers have in BiGG, VMH, KEGG or MetaCyc, so a group may be only a fragment of its pathway.

1. beta-D-Glucose:NAD+ 1-oxoreductase (rxn01108_c), EC 1.1.1.118, 1.1.1.47
   NAD + beta-D-Glucose <-> NADH + H+ + Gluconolactone  (cytosol)
   Genes: 47715_._147_._peg_._211 or 47715_._147_._peg_._211

2. beta-D-Glucose:NADP+ 1-oxoreductase (rxn01109_c), EC 1.1.1.119, 1.1.1.47
   NADP + beta-D-Glucose <-> NADPH + H+ + Gluconolactone  (cytosol)
   Genes: 47715_._147_._peg_._211 or 47715_._147_._peg_._211

3. ATP:D-ribose 5-phosphotransferase (rxn00772_c), EC 2.7.1.15
   ATP + D-Ribose <-> ADP + H+ + ribose-5-phosphate  (cytosol)
   Genes: 47715_._147_._peg_._2159

4. ATP:D-ribose-5-phosphate diphosphotransferase (rxn00770_c), EC 2.7.6.1
   ATP + ribose-5-phosphate <-> AMP + H+ + PRPP  (cytosol)
   Genes: 47715_._147_._peg_._1754 or 47715_._147_._peg_._2089

5. D-Ribose 1,5-phosphomutase (rxn00778_c), EC 5.4.2.2, 5.4.2.7
   Ribose 1-phosphate <-> ribose-5-phosphate  (cytosol)
   Genes: (47715_._147_._peg_._1203 or 47715_._147_._peg_._1570) or 47715_._147_._peg_._1478

6. ATP:2-dehydro-3-deoxy-D-gluconate 6-phosphotransferase (rxn01123_c), EC 2.7.1.178, 2.7.1.45
   ATP + 2-keto-3-deoxygluconate <-> ADP + H+ + 2-Keto-3-deoxy-6-phosphogluconate  (cytosol)
   Genes: 47715_._147_._peg_._2151 or 47715_._147_._peg_._279

7. 2-dehydro-3-deoxy-D-gluconate-6-phosphate D-glyceraldehyde-3-phosphate-lyase (rxn03884_c), EC 4.1.2.-, 4.1.2.14
   2-Keto-3-deoxy-6-phosphogluconate <-> Pyruvate + Glyceraldehyde3-phosphate  (cytosol)
   Genes: (47715_._147_._peg_._1329 or 47715_._147_._peg_._1330 or 47715_._147_._peg_._1435 or 47715_._147_._peg_._1443) and (47715_._147_._peg_._1330 or 47715_._147_._peg_._1443)

8. sedoheptulose-7-phosphate:D-glyceraldehyde-3-phosphate glyceronetransferase (rxn01333_c), EC 2.2.1.2
   Glyceraldehyde3-phosphate + Sedoheptulose7-phosphate <-> D-fructose-6-phosphate + D-Erythrose4-phosphate  (cytosol)
   Genes: 47715_._147_._peg_._2812

9. 2-deoxy-D-ribose-5-phosphate acetaldehyde-lyase (D-glyceraldehyde-3-phosphate-forming) (rxn00784_c), EC 4.1.2.4
   deoxyribose-5-phosphate <-> Acetaldehyde + Glyceraldehyde3-phosphate  (cytosol)
   Genes: 47715_._147_._peg_._1204 or 47715_._147_._peg_._2832

10. ATP:(R)-glycerate 2-phosphotransferase (rxn08647_c), EC 2.7.1.-, 2.7.1.165, 2.7.1.31
   ATP + Glycerate <-> ADP + H+ + 2-Phospho-D-glycerate  (cytosol)
   Genes: 47715_._147_._peg_._359

11. 2-Deoxy-D-ribose 1-phosphate 1,5-phosphomutase (rxn01986_c), EC 5.4.2.7
   deoxyribose-1-phosphate <-> deoxyribose-5-phosphate  (cytosol)
   Genes: 47715_._147_._peg_._1203 or 47715_._147_._peg_._1570

12. Deoxyribokinase (rxn01987_c), EC 2.7.1.15
   ADP + H+ + deoxyribose-5-phosphate <-> ATP + Thyminose  (cytosol)
   Genes: 47715_._147_._peg_._2159

13. ATP:D-Gluconate 6-phosphotransferase (rxn01275_c), EC 2.7.1.12
   ATP + GLCN <-> ADP + H+ + 6-Phospho-D-gluconate  (cytosol)
   Genes: 47715_._147_._peg_._881 or 47715_._147_._peg_._881

14. 6-Phospho-D-gluconate:NADP+ 2-oxidoreductase (decarboxylating) (rxn01115_c), EC 1.1.1.351, 1.1.1.44
   NADP + 6-Phospho-D-gluconate -> NADPH + CO2 + D-Ribulose5-phosphate  (cytosol)
   Genes: 47715_._147_._peg_._2791 or 47715_._147_._peg_._882

15. D-Ribulose-5-phosphate 3-epimerase (rxn01116_c), EC 5.1.3.1
   D-Ribulose5-phosphate <-> D-Xylulose5-phosphate  (cytosol)
   Genes: 47715_._147_._peg_._2895 or (47715_._147_._peg_._511 or 47715_._147_._peg_._70)

16. D-Xylulose 5-phosphate D-glyceraldehyde-3-phosphate-lyase (adding phosphate; acetyl-phosphate-forming) (rxn01187_c), EC 4.1.2.22, 4.1.2.9
   Phosphate + D-Xylulose5-phosphate -> H2O + Glyceraldehyde3-phosphate + Acetylphosphate  (cytosol)
   Genes: 47715_._147_._peg_._952

17. beta-D-Glucose-6-phosphate:NADP+ 1-oxoreductase (rxn01975_c), EC 1.1.1.49
   NADP + beta-D-Glucose 6-phosphate <-> NADPH + H+ + 6-phospho-D-glucono-1-5-lactone  (cytosol)
   Genes: 47715_._147_._peg_._1729

18. 6-Phospho-D-glucono-1,5-lactone lactonohydrolase (rxn01476_c), EC 3.1.1.31
   H2O + 6-phospho-D-glucono-1-5-lactone -> H+ + 6-Phospho-D-gluconate  (cytosol)
   Genes: 47715_._147_._peg_._1002

Genes: 47715_._147_._peg_._211, 47715_._147_._peg_._1329, 47715_._147_._peg_._1330, 47715_._147_._peg_._1435, 47715_._147_._peg_._1443, 47715_._147_._peg_._2159, 47715_._147_._peg_._2151, 47715_._147_._peg_._279, 47715_._147_._peg_._2895, 47715_._147_._peg_._511, 47715_._147_._peg_._70, 47715_._147_._peg_._359, 47715_._147_._peg_._1002, 47715_._147_._peg_._2812, 47715_._147_._peg_._1203, 47715_._147_._peg_._1570, 47715_._147_._peg_._1204, 47715_._147_._peg_._2832, 47715_._147_._peg_._1754, 47715_._147_._peg_._2089, 47715_._147_._peg_._2791, 47715_._147_._peg_._882, 47715_._147_._peg_._952, 47715_._147_._peg_._881, 47715_._147_._peg_._1729, 47715_._147_._peg_._1478